AGORA2 Escherichia coli P0299438 6: Glycerophospholipid metabolism (part 1 of 2)
Organism: Escherichia coli P0299438 6
190 reactions and 28 genes.

1. 14-methyl-hexa-decanoyl-ACP[acyl-carrier-protein] transferase, EC 2.3.1.180
   14-methyl-hexa-decanoyl-ACP + CoA ⇌ acyl carrier protein + fa12coa,Anteiso-C17:0 CoA Anteisoheptadecanoyl-CoA  (cytosol)
   Genes: ECP02994386_RS06220

2. 2-methylbutanoyl-CoA[acyl-carrier-protein] transferase, EC 2.3.1.180
   2-methylbutanoyl-CoA(4-) + acyl carrier protein ⇌ 2-methylbutanoyl-ACP,2-methylbutyryl-ACP + CoA  (cytosol)
   Genes: ECP02994386_RS06220

3. 12-methyl-tetra-decanoyl-ACP[acyl-carrier-protein] transferase, EC 2.3.1.180
   12-methyl-tetra-decanoyl-ACP + CoA ⇌ acyl carrier protein + fa4coa,Anteiso-C15:0 CoA Anteisopentadecanoyl-CoA  (cytosol)
   Genes: ECP02994386_RS06220

4. 2-methylpropionyl-CoA[acyl-carrier-protein] transferase, EC 2.3.1.180
   acyl carrier protein + isobutyryl-CoA(4-) ⇌ 2-methylpropionyl-ACP,isobutyryl-ACP + CoA  (cytosol)
   Genes: ECP02994386_RS06220

5. 14-methyl-pentadecanoyl-ACP[acyl-carrier-protein] transferase, EC 2.3.1.180
   14-methyl-pentadecanoyl-ACP + CoA ⇌ acyl carrier protein + fa6coa,Iso-C16:0 CoA Isohexadecanoyl-CoA  (cytosol)
   Genes: ECP02994386_RS06220

6. 15-methyl-hexa-decanoyl-ACP[acyl-carrier-protein] transferase, EC 2.3.1.180
   15-methyl-hexa-decanoyl-ACP + CoA ⇌ acyl carrier protein + fa11coa, Iso-C17:0 CoA Isoheptadecanoyl-CoA  (cytosol)
   Genes: ECP02994386_RS06220

7. 13-methyl-tetra-decanoyl-ACP[acyl-carrier-protein] transferase, EC 2.3.1.180
   13-methyl-tetra-decanoyl-ACP + CoA ⇌ acyl carrier protein + fa3coa,Iso-C15:0 CoA Isopentadecanoyl-CoA  (cytosol)
   Genes: ECP02994386_RS06220

8. 12-methyl-tridecanoyl-ACP[acyl-carrier-protein] transferase, EC 2.3.1.180
   12-methyl-tridecanoyl-ACP + CoA ⇌ acyl carrier protein + fa1coa,Iso-C14:0 CoA Isotetradecanoyl-CoA  (cytosol)
   Genes: ECP02994386_RS06220

9. 3-methylbutanoyl-CoA[acyl-carrier-protein] transferase, EC 2.3.1.180
   acyl carrier protein + Isovaleryl-CoA ⇌ 3-methylbutanoyl-ACP,isovaleryl-ACP + CoA  (cytosol)
   Genes: ECP02994386_RS06220

10. hexadecanoyl-ACP[acyl-carrier-protein] transferase, EC 2.3.1.180
   CoA + Palmitoyl-ACP (n-C16:0ACP) ⇌ acyl carrier protein + Palmitoyl-CoA (n-C16:0CoA)  (cytosol)
   Genes: ECP02994386_RS06220

11. stearyl-ACP[acyl-carrier-protein] transferase, EC 2.3.1.180
   CoA + Octadecanoyl-ACP (n-C18:0ACP) ⇌ acyl carrier protein + Stearoyl-CoA (n-C18:0CoA)  (cytosol)
   Genes: ECP02994386_RS06220

12. tetradecanoyl-ACP[acyl-carrier-protein] transferase, EC 2.3.1.180
   CoA + Myristoyl-ACP (n-C14:0ACP) ⇌ acyl carrier protein + Tetradecanoyl-CoA (n-C14:0CoA)  (cytosol)
   Genes: ECP02994386_RS06220

13. myristoyl-1-acylglycerol-3-phosphate O-acyltransferase, EC 2.3.1.51
   1-tetradecanoyl-sn-glycerol 3-phosphate + Tetradecanoyl-CoA (n-C14:0CoA) → CoA + 1,2-ditetradecanoyl-sn-glycerol 3-phosphate  (cytosol)
   Genes: ECP02994386_RS17190

14. CDP-diacylglycerol synthetase (n-C14:0), EC 2.7.7.41
   CTP + H+ + 1,2-ditetradecanoyl-sn-glycerol 3-phosphate → CDP-1,2-ditetradecanoylglycerol + Diphosphate  (cytosol)
   Genes: ECP02994386_RS07930 or ECP02994386_RS00880

15. CDP-Diacylglycerol pyrophostatase (n-C14:0), EC 3.6.1.26
   CDP-1,2-ditetradecanoylglycerol + H2O → CMP + 2 H+ + 1,2-ditetradecanoyl-sn-glycerol 3-phosphate  (cytosol)
   Genes: ECP02994386_RS21925

16. Phosphatidylglycerol synthase (n-C14:0), EC 2.7.8.5
   CDP-1,2-ditetradecanoylglycerol + Glycerol 3-phosphate → CMP + H+ + Phosphatidylglycerophosphate (ditetradecanoyl, n-C14:0)  (cytosol)
   Genes: ECP02994386_RS07925 or ECP02994386_RS10620

17. phosphatidylglycerol phosphate phosphatase (n-C14:0), EC 3.1.3.27
   H2O + Phosphatidylglycerophosphate (ditetradecanoyl, n-C14:0) → Phosphatidylglycerol (ditetradecanoyl, n-C14:0) + phosphate  (cytosol)
   Genes: ECP02994386_RS02230 or ECP02994386_RS07410

18. myristoyl-cardiolipin synthase, EC 2.7.8.-
   2 Phosphatidylglycerol (ditetradecanoyl, n-C14:0) ⇌ cardiolipin (tetratetradecanoyl, n-C14:0) + Glycerol  (cytosol)
   Genes: ECP02994386_RS04565 or ECP02994386_RS07160

19. palmitoyl-cardiolipin synthase, EC 2.7.8.-
   2 Phosphatidylglycerol (dihexadecanoyl, n-C16:0) ⇌ cardiolipin (tetrahexadecanoyl, n-C16:0) + Glycerol  (cytosol)
   Genes: ECP02994386_RS04565 or ECP02994386_RS07160

20. stearoyl-cardiolipin synthase, EC 2.7.8.-
   2 Phosphatidylglycerol (dioctadecanoyl, n-C18:0) ⇌ cardiolipin (tetraoctadecanoyl, n-C18:0) + Glycerol  (cytosol)
   Genes: ECP02994386_RS04565 or ECP02994386_RS07160

21. anteisopentadecanoyl-cardiolipin synthase, EC 2.7.8.-
   2 Phosphatidylglycerol (12-methyl-tetradecanoyl, anteiso-C15) ⇌ cardiolipin (12-methyl-tetradecanoyl, anteiso-C15) + Glycerol  (cytosol)
   Genes: ECP02994386_RS04565 or ECP02994386_RS07160

22. anteisoheptadecanoyl-cardiolipin synthase, EC 2.7.8.-
   2 Phosphatidylglycerol (14-methyl-hexadecanoyl, anteiso-C17) ⇌ cardiolipin (14-methyl-hexadecanoyl, anteiso-C17) + Glycerol  (cytosol)
   Genes: ECP02994386_RS07160 or ECP02994386_RS04565

23. isotetradecanoyl-cardiolipin synthase, EC 2.7.8.-
   2 Phosphatidylglycerol (12-methyltridecanoyl, iso-C14) ⇌ cardiolipin (12-methyl-tridecanoyl, iso-C14) + Glycerol  (cytosol)
   Genes: ECP02994386_RS04565 or ECP02994386_RS07160

24. isopentadecanoyl-cardiolipin synthase, EC 2.7.8.-
   2 Phosphatidylglycerol (13-methyltetradecanoyl, iso-C15) ⇌ cardiolipin (13-methyl-tetradecanoyl, iso-C15) + Glycerol  (cytosol)
   Genes: ECP02994386_RS04565 or ECP02994386_RS07160

25. isohexadecanoyl-cardiolipin synthase, EC 2.7.8.-
   2 Phosphatidylglycerol (14-methylpentadecanoyl, iso-C16) ⇌ cardiolipin (14-methyl-pentadecanoyl, iso-C16) + Glycerol  (cytosol)
   Genes: ECP02994386_RS04565 or ECP02994386_RS07160

26. isoheptadecanoyl-cardiolipin synthase, EC 2.7.8.-
   2 Phosphatidylglycerol (15-methyl-hexadecanoyl, iso-C17) ⇌ cardiolipin (15-methyl-hexadecanoyl, iso-C17) + Glycerol  (cytosol)
   Genes: ECP02994386_RS04565 or ECP02994386_RS07160

27. Glycerol dehydrogenase, EC 1.1.1.6
   Glycerol + NAD+ → glycerone + H+ + NADH  (cytosol)
   Genes: ECP02994386_RS03085 or ECP02994386_RS22110

28. Glycerol Kinase, EC 2.7.1.30
   ATP + Glycerol → ADP + Glycerol 3-phosphate + H+  (cytosol)
   Genes: ECP02994386_RS21965

29. glycerol-3-phosphate acyltransferase (C12:0), EC 2.3.1.15
   Dodecanoyl-ACP (n-C12:0ACP) + Glycerol 3-phosphate → 1-acyl-sn-glycerol 3-phosphate(2-) + acyl carrier protein  (cytosol)
   Genes: ECP02994386_RS22620 or (ECP02994386_RS06210 and ECP02994386_RS17390)

30. 1-tetradecanoyl-sn-glycerol 3-phosphate O-acyltransferase (n-C12:0), EC 2.3.1.51
   1-acyl-sn-glycerol 3-phosphate(2-) + Dodecanoyl-ACP (n-C12:0ACP) → acyl carrier protein + 1,2-didodecanoyl-sn-glycerol 3-phosphate  (cytosol)
   Genes: ECP02994386_RS17190

31. CDP-diacylglycerol synthetase (n-C12:0), EC 2.7.7.41
   CTP + H+ + 1,2-didodecanoyl-sn-glycerol 3-phosphate → CDP-1,2-didodecanoylglycerol + Diphosphate  (cytosol)
   Genes: ECP02994386_RS00880 or ECP02994386_RS07930

32. CDP-Diacylglycerol pyrophostatase (n-C12:0), EC 3.6.1.26
   CDP-1,2-didodecanoylglycerol + H2O → CMP + 2 H+ + 1,2-didodecanoyl-sn-glycerol 3-phosphate  (cytosol)
   Genes: ECP02994386_RS21925

33. Phosphatidylglycerol synthase (n-C12:0), EC 2.7.8.5
   CDP-1,2-didodecanoylglycerol + Glycerol 3-phosphate → CMP + H+ + Phosphatidylglycerophosphate (didodecanoyl, n-C12:0)  (cytosol)
   Genes: ECP02994386_RS07925 or ECP02994386_RS10620

34. phosphatidylglycerol phosphate phosphatase (n-C14:0), EC 3.1.3.27
   H2O + Phosphatidylglycerophosphate (didodecanoyl, n-C12:0) → Phosphatidylglycerol (didodecanoyl, n-C12:0) + phosphate  (cytosol)
   Genes: ECP02994386_RS02230 or ECP02994386_RS07410

35. Phosphatidylserine syntase (n-C12:0), EC 2.7.8.8
   CDP-1,2-didodecanoylglycerol + L-serine → CMP + H+ + phosphatidylserine (didodecanoyl, n-C12:0)  (cytosol)
   Genes: ECP02994386_RS14375

36. Phosphatidylserine decarboxylase (n-C12:0), EC 4.1.1.65
   H+ + phosphatidylserine (didodecanoyl, n-C12:0) → CO2 + phosphatidylethanolamine (didodecanoyl, n-C12:0)  (cytosol)
   Genes: ECP02994386_RS23310

37. Lysophospholipase L1 (2-acylglycerophosphotidate, n-C12:0), EC 3.1.1.5
   1-acyl-sn-glycerol 3-phosphate(2-) + H2O → laurate + Glycerol 3-phosphate + H+  (cytosol)
   Genes: ECP02994386_RS21220

38. glycerol-3-phosphate acyltransferase (C14:0), EC 2.3.1.15
   Glycerol 3-phosphate + Myristoyl-ACP (n-C14:0ACP) → 1-tetradecanoyl-sn-glycerol 3-phosphate + acyl carrier protein  (cytosol)
   Genes: ECP02994386_RS22620 or (ECP02994386_RS17390 and ECP02994386_RS06210)

39. 1-tetradecanoyl-sn-glycerol 3-phosphate O-acyltransferase (n-C14:0), EC 2.3.1.51
   1-tetradecanoyl-sn-glycerol 3-phosphate + Myristoyl-ACP (n-C14:0ACP) → acyl carrier protein + 1,2-ditetradecanoyl-sn-glycerol 3-phosphate  (cytosol)
   Genes: ECP02994386_RS17190

40. Lysophospholipase L1 (2-acylglycerophosphotidate, n-C14:0), EC 3.1.1.5
   1-tetradecanoyl-sn-glycerol 3-phosphate + H2O → Glycerol 3-phosphate + H+ + tetradecanoate (n-C14:0)  (cytosol)
   Genes: ECP02994386_RS21220

41. glycerol-3-phosphate acyltransferase (C14:1), EC 2.3.1.15
   Glycerol 3-phosphate + cis-tetradec-7-enoyl-[acyl-carrier protein] (n-C14:1) → 1-tetradec-7-enoyl-sn-glycerol 3-phosphate + acyl carrier protein  (cytosol)
   Genes: ECP02994386_RS22620 or (ECP02994386_RS06210 and ECP02994386_RS17390)

42. 1-tetradec-7-enoyl-sn-glycerol 3-phosphate O-acyltransferase (n-C14:1), EC 2.3.1.51
   1-tetradec-7-enoyl-sn-glycerol 3-phosphate + cis-tetradec-7-enoyl-[acyl-carrier protein] (n-C14:1) → acyl carrier protein + 1,2-ditetradec-7-enoyl-sn-glycerol 3-phosphate  (cytosol)
   Genes: ECP02994386_RS17190

43. CDP-diacylglycerol synthetase (n-C14:1), EC 2.7.7.41
   CTP + H+ + 1,2-ditetradec-7-enoyl-sn-glycerol 3-phosphate → CDP-1,2-ditetradec-7-enoylglycerol + Diphosphate  (cytosol)
   Genes: ECP02994386_RS00880 or ECP02994386_RS07930

44. CDP-Diacylglycerol pyrophostatase (n-C14:1), EC 3.6.1.26
   CDP-1,2-ditetradec-7-enoylglycerol + H2O → CMP + 2 H+ + 1,2-ditetradec-7-enoyl-sn-glycerol 3-phosphate  (cytosol)
   Genes: ECP02994386_RS21925

45. Phosphatidylglycerol synthase (n-C14:1), EC 2.7.8.5
   CDP-1,2-ditetradec-7-enoylglycerol + Glycerol 3-phosphate → CMP + H+ + Phosphatidylglycerophosphate (ditetradec-7-enoyl, n-C14:1)  (cytosol)
   Genes: ECP02994386_RS07925 or ECP02994386_RS10620

46. phosphatidylglycerol phosphate phosphatase (n-C14:1), EC 3.1.3.27
   H2O + Phosphatidylglycerophosphate (ditetradec-7-enoyl, n-C14:1) → Phosphatidylglycerol (ditetradec-7-enoyl, n-C14:1) + phosphate  (cytosol)
   Genes: ECP02994386_RS02230 or ECP02994386_RS07410

47. Phosphatidylserine syntase (n-C14:1), EC 2.7.8.8
   CDP-1,2-ditetradec-7-enoylglycerol + L-serine → CMP + H+ + phosphatidylserine (ditetradec-7-enoyl, n-C14:1)  (cytosol)
   Genes: ECP02994386_RS14375

48. Phosphatidylserine decarboxylase (n-C14:1), EC 4.1.1.65
   H+ + phosphatidylserine (ditetradec-7-enoyl, n-C14:1) → CO2 + phosphatidylethanolamine (ditetradec-7-enoyl, n-C14:1)  (cytosol)
   Genes: ECP02994386_RS23310

49. Lysophospholipase L1 (2-acylglycerophosphotidate, n-C14:1), EC 3.1.1.5
   1-tetradec-7-enoyl-sn-glycerol 3-phosphate + H2O → Glycerol 3-phosphate + H+ + tetradecenoate (n-C14:1)  (cytosol)
   Genes: ECP02994386_RS21220

50. glycerol-3-phosphate acyltransferase (C16:0), EC 2.3.1.15
   Glycerol 3-phosphate + Palmitoyl-ACP (n-C16:0ACP) → 1-hexadecanoyl-sn-glycerol 3-phosphate + acyl carrier protein  (cytosol)
   Genes: ECP02994386_RS22620 or (ECP02994386_RS06210 and ECP02994386_RS17390)

51. palmitoyl-1-acylglycerol-3-phosphate O-acyltransferase, EC 2.3.1.51
   1-hexadecanoyl-sn-glycerol 3-phosphate + Palmitoyl-CoA (n-C16:0CoA) → CoA + 1,2-dihexadecanoyl-sn-glycerol 3-phosphate  (cytosol)
   Genes: ECP02994386_RS17190

52. CDP-diacylglycerol synthetase (n-C16:0), EC 2.7.7.41
   CTP + H+ + 1,2-dihexadecanoyl-sn-glycerol 3-phosphate → CDP-1,2-dihexadecanoylglycerol + Diphosphate  (cytosol)
   Genes: ECP02994386_RS07930 or ECP02994386_RS00880

53. CDP-Diacylglycerol pyrophostatase (n-C16:0), EC 3.6.1.26
   CDP-1,2-dihexadecanoylglycerol + H2O → CMP + 2 H+ + 1,2-dihexadecanoyl-sn-glycerol 3-phosphate  (cytosol)
   Genes: ECP02994386_RS21925

54. Phosphatidylglycerol synthase (n-C16:0), EC 2.7.8.5
   CDP-1,2-dihexadecanoylglycerol + Glycerol 3-phosphate → CMP + H+ + Phosphatidylglycerophosphate (dihexadecanoyl, n-C16:0)  (cytosol)
   Genes: ECP02994386_RS07925 or ECP02994386_RS10620

55. phosphatidylglycerol phosphate phosphatase (n-C16:0), EC 3.1.3.27
   H2O + Phosphatidylglycerophosphate (dihexadecanoyl, n-C16:0) → Phosphatidylglycerol (dihexadecanoyl, n-C16:0) + phosphate  (cytosol)
   Genes: ECP02994386_RS02230 or ECP02994386_RS07410

56. Phosphatidylserine syntase (n-C16:0), EC 2.7.8.8
   CDP-1,2-dihexadecanoylglycerol + L-serine → CMP + H+ + phosphatidylserine (dihexadecanoyl, n-C16:0)  (cytosol)
   Genes: ECP02994386_RS14375

57. Phosphatidylserine decarboxylase (n-C16:0), EC 4.1.1.65
   H+ + phosphatidylserine (dihexadecanoyl, n-C16:0) → CO2 + phosphatidylethanolamine (dihexadecanoyl, n-C16:0)  (cytosol)
   Genes: ECP02994386_RS23310

58. 1-hexadecanoyl-sn-glycerol 3-phosphate O-acyltransferase (n-C16:0), EC 2.3.1.51
   1-hexadecanoyl-sn-glycerol 3-phosphate + Palmitoyl-ACP (n-C16:0ACP) → acyl carrier protein + 1,2-dihexadecanoyl-sn-glycerol 3-phosphate  (cytosol)
   Genes: ECP02994386_RS17190

59. Lysophospholipase L1 (2-acylglycerophosphotidate, n-C16:0), EC 3.1.1.5
   1-hexadecanoyl-sn-glycerol 3-phosphate + H2O → Glycerol 3-phosphate + H+ + Hexadecanoate (n-C16:0)  (cytosol)
   Genes: ECP02994386_RS21220

60. glycerol-3-phosphate acyltransferase (C16:1), EC 2.3.1.15
   Glycerol 3-phosphate + cis-hexadec-9-enoyl-[acyl-carrier protein] (n-C16:1) → 1-hexadec-9-enoyl-sn-glycerol 3-phosphate + acyl carrier protein  (cytosol)
   Genes: ECP02994386_RS22620 or (ECP02994386_RS17390 and ECP02994386_RS06210)

61. 1-hexadec-7-enoyl-sn-glycerol 3-phosphate O-acyltransferase (n-C16:1), EC 2.3.1.51
   1-hexadec-9-enoyl-sn-glycerol 3-phosphate + cis-hexadec-9-enoyl-[acyl-carrier protein] (n-C16:1) → acyl carrier protein + 1,2-dihexadec-9-enoyl-sn-glycerol 3-phosphate  (cytosol)
   Genes: ECP02994386_RS17190

62. CDP-diacylglycerol synthetase (n-C16:1), EC 2.7.7.41
   CTP + H+ + 1,2-dihexadec-9-enoyl-sn-glycerol 3-phosphate → CDP-1,2-dihexadec-9-enoylglycerol + Diphosphate  (cytosol)
   Genes: ECP02994386_RS07930 or ECP02994386_RS00880

63. CDP-Diacylglycerol pyrophostatase (n-C16:1), EC 3.6.1.26
   CDP-1,2-dihexadec-9-enoylglycerol + H2O → CMP + 2 H+ + 1,2-dihexadec-9-enoyl-sn-glycerol 3-phosphate  (cytosol)
   Genes: ECP02994386_RS21925

64. Phosphatidylglycerol synthase (n-C16:1), EC 2.7.8.5
   CDP-1,2-dihexadec-9-enoylglycerol + Glycerol 3-phosphate → CMP + H+ + Phosphatidylglycerophosphate (dihexadec-9-enoyl, n-C16:1)  (cytosol)
   Genes: ECP02994386_RS07925 or ECP02994386_RS10620

65. phosphatidylglycerol phosphate phosphatase (n-C16:1), EC 3.1.3.27
   H2O + Phosphatidylglycerophosphate (dihexadec-9-enoyl, n-C16:1) → Phosphatidylglycerol (dihexadec-9-enoyl, n-C16:1) + phosphate  (cytosol)
   Genes: ECP02994386_RS02230 or ECP02994386_RS07410

66. Phosphatidylserine syntase (n-C16:1), EC 2.7.8.8
   CDP-1,2-dihexadec-9-enoylglycerol + L-serine → CMP + H+ + phosphatidylserine (dihexadec-9-enoyl, n-C16:1)  (cytosol)
   Genes: ECP02994386_RS14375

67. Phosphatidylserine decarboxylase (n-C16:1), EC 4.1.1.65
   H+ + phosphatidylserine (dihexadec-9-enoyl, n-C16:1) → CO2 + phosphatidylethanolamine (dihexadec-9enoyl, n-C16:1)  (cytosol)
   Genes: ECP02994386_RS23310

68. Lysophospholipase L1 (2-acylglycerophosphotidate, n-C16:1), EC 3.1.1.5
   1-hexadec-9-enoyl-sn-glycerol 3-phosphate + H2O → Glycerol 3-phosphate + H+ + Hexadecenoate (n-C16:1)  (cytosol)
   Genes: ECP02994386_RS21220

69. glycerol-3-phosphate acyltransferase (C18:0), EC 2.3.1.15
   Glycerol 3-phosphate + Octadecanoyl-ACP (n-C18:0ACP) → 1-octadecanoyl-sn-glycerol 3-phosphate + acyl carrier protein  (cytosol)
   Genes: ECP02994386_RS22620 or (ECP02994386_RS06210 and ECP02994386_RS17390)

70. stearoyl-1-acylglycerol-3-phosphate O-acyltransferase, EC 2.3.1.51
   1-octadecanoyl-sn-glycerol 3-phosphate + Stearoyl-CoA (n-C18:0CoA) → CoA + 1,2-dioctadecanoyl-sn-glycerol 3-phosphate  (cytosol)
   Genes: ECP02994386_RS17190

71. CDP-diacylglycerol synthetase (n-C18:0), EC 2.7.7.41
   CTP + H+ + 1,2-dioctadecanoyl-sn-glycerol 3-phosphate → CDP-1,2-dioctadecanoylglycerol + Diphosphate  (cytosol)
   Genes: ECP02994386_RS07930 or ECP02994386_RS00880

72. CDP-Diacylglycerol pyrophostatase (n-C18:0), EC 3.6.1.26
   CDP-1,2-dioctadecanoylglycerol + H2O → CMP + 2 H+ + 1,2-dioctadecanoyl-sn-glycerol 3-phosphate  (cytosol)
   Genes: ECP02994386_RS21925

73. Phosphatidylglycerol synthase (n-C18:0), EC 2.7.8.5
   CDP-1,2-dioctadecanoylglycerol + Glycerol 3-phosphate → CMP + H+ + Phosphatidylglycerophosphate (dioctadecanoyl, n-C18:0)  (cytosol)
   Genes: ECP02994386_RS10620 or ECP02994386_RS07925

74. phosphatidylglycerol phosphate phosphatase (n-C18:0), EC 3.1.3.27
   H2O + Phosphatidylglycerophosphate (dioctadecanoyl, n-C18:0) → Phosphatidylglycerol (dioctadecanoyl, n-C18:0) + phosphate  (cytosol)
   Genes: ECP02994386_RS02230 or ECP02994386_RS07410

75. Phosphatidylserine syntase (n-C18:0), EC 2.7.8.8
   CDP-1,2-dioctadecanoylglycerol + L-serine → CMP + H+ + phosphatidylserine (dioctadecanoyl, n-C18:0)  (cytosol)
   Genes: ECP02994386_RS14375

76. Phosphatidylserine decarboxylase (n-C18:0), EC 4.1.1.65
   H+ + phosphatidylserine (dioctadecanoyl, n-C18:0) → CO2 + phosphatidylethanolamine (dioctadecanoyl, n-C18:0)  (cytosol)
   Genes: ECP02994386_RS23310

77. 1-octadecanoyl-sn-glycerol 3-phosphate O-acyltransferase (n-C18:0), EC 2.3.1.51
   1-octadecanoyl-sn-glycerol 3-phosphate + Octadecanoyl-ACP (n-C18:0ACP) → acyl carrier protein + 1,2-dioctadecanoyl-sn-glycerol 3-phosphate  (cytosol)
   Genes: ECP02994386_RS17190

78. Lysophospholipase L1 (2-acylglycerophosphotidate, n-C18:0), EC 3.1.1.5
   1-octadecanoyl-sn-glycerol 3-phosphate + H2O → Glycerol 3-phosphate + H+ + octadecanoate (n-C18:0)  (cytosol)
   Genes: ECP02994386_RS21220

79. glycerol-3-phosphate acyltransferase (C18:1), EC 2.3.1.15
   Glycerol 3-phosphate + cis-octadec-11-enoyl-[acyl-carrier protein] (n-C18:1) → 1-octadec-11-enoyl-sn-glycerol 3-phosphate + acyl carrier protein  (cytosol)
   Genes: ECP02994386_RS22620 or (ECP02994386_RS17390 and ECP02994386_RS06210)

80. 1-octadec-7-enoyl-sn-glycerol 3-phosphate O-acyltransferase (n-C18:1), EC 2.3.1.51
   1-octadec-11-enoyl-sn-glycerol 3-phosphate + cis-octadec-11-enoyl-[acyl-carrier protein] (n-C18:1) → acyl carrier protein + 1,2-dioctadec-11-enoyl-sn-glycerol 3-phosphate  (cytosol)
   Genes: ECP02994386_RS17190

81. CDP-diacylglycerol synthetase (n-C18:1), EC 2.7.7.41
   CTP + H+ + 1,2-dioctadec-11-enoyl-sn-glycerol 3-phosphate → CDP-1,2-dioctadec-11-enoylglycerol + Diphosphate  (cytosol)
   Genes: ECP02994386_RS00880 or ECP02994386_RS07930

82. CDP-Diacylglycerol pyrophostatase (n-C18:1), EC 3.6.1.26
   CDP-1,2-dioctadec-11-enoylglycerol + H2O → CMP + 2 H+ + 1,2-dioctadec-11-enoyl-sn-glycerol 3-phosphate  (cytosol)
   Genes: ECP02994386_RS21925

83. Phosphatidylglycerol synthase (n-C18:1), EC 2.7.8.5
   CDP-1,2-dioctadec-11-enoylglycerol + Glycerol 3-phosphate → CMP + H+ + Phosphatidylglycerophosphate (dioctadec-11-enoyl, n-C18:1)  (cytosol)
   Genes: ECP02994386_RS10620 or ECP02994386_RS07925

84. phosphatidylglycerol phosphate phosphatase (n-C18:1), EC 3.1.3.27
   H2O + Phosphatidylglycerophosphate (dioctadec-11-enoyl, n-C18:1) → Phosphatidylglycerol (dioctadec-11-enoyl, n-C18:1) + phosphate  (cytosol)
   Genes: ECP02994386_RS02230 or ECP02994386_RS07410

85. Phosphatidylserine syntase (n-C18:1), EC 2.7.8.8
   CDP-1,2-dioctadec-11-enoylglycerol + L-serine → CMP + H+ + phosphatidylserine (dioctadec-11-enoyl, n-C18:1)  (cytosol)
   Genes: ECP02994386_RS14375

86. Phosphatidylserine decarboxylase (n-C18:1), EC 4.1.1.65
   H+ + phosphatidylserine (dioctadec-11-enoyl, n-C18:1) → CO2 + phosphatidylethanolamine (dioctadec-11-enoyl, n-C18:1)  (cytosol)
   Genes: ECP02994386_RS23310

87. Lysophospholipase L1 (2-acylglycerophosphotidate, n-C18:1), EC 3.1.1.5
   1-octadec-11-enoyl-sn-glycerol 3-phosphate + H2O → Glycerol 3-phosphate + H+ + octadecenoate (n-C18:1)  (cytosol)
   Genes: ECP02994386_RS21220

88. anteisopentadecanoyl-glycerol-3-phosphate O-acyltransferase, EC 2.3.1.15
   fa4coa,Anteiso-C15:0 CoA Anteisopentadecanoyl-CoA + Glycerol 3-phosphate + H+ → 1-anteisopentadecanoyl-sn-glycerol 3-phosphate (12-methyl-tetradecanoyl, anteiso-C15) + CoA  (cytosol)
   Genes: ECP02994386_RS22620 or (ECP02994386_RS06210 and ECP02994386_RS17390)

89. anteisopentadecanoyl-1-acylglycerol-3-phosphate O-acyltransferase, EC 2.3.1.51
   1-anteisopentadecanoyl-sn-glycerol 3-phosphate (12-methyl-tetradecanoyl, anteiso-C15) + fa4coa,Anteiso-C15:0 CoA Anteisopentadecanoyl-CoA → CoA + H+ + 1,2-dianteisopentadecanoyl-sn-glycerol 3-phosphate (12-methyl-tetradecanoyl, anteiso-C15)  (cytosol)
   Genes: ECP02994386_RS17190

90. anteisopentadecanoyl-phosphatidate cytidylyltransferase, EC 2.7.7.41
   CTP + H+ + 1,2-dianteisopentadecanoyl-sn-glycerol 3-phosphate (12-methyl-tetradecanoyl, anteiso-C15) → CDP-1,2-dianteisopentadecanoylglycerol (12-methyl-tetradecanoyl, anteiso-C15) + Diphosphate  (cytosol)
   Genes: ECP02994386_RS00880 or ECP02994386_RS07930

91. anteisopentadecanoyl-CDPdiacylglycerolsn-glycerol-3-phosphate 3-phosphatidyltransferase, EC 2.7.8.5
   CDP-1,2-dianteisopentadecanoylglycerol (12-methyl-tetradecanoyl, anteiso-C15) + Glycerol 3-phosphate → CMP + H+ + Phosphatidylglycerophosphate (12-methyl-tetradecanoyl, anteiso-C15)  (cytosol)
   Genes: ECP02994386_RS10620 or ECP02994386_RS07925

92. anteisopentadecanoyl-Phosphatidylglycerophosphate phosphohydrolase, EC 3.1.3.27
   H2O + Phosphatidylglycerophosphate (12-methyl-tetradecanoyl, anteiso-C15) → Phosphatidylglycerol (12-methyl-tetradecanoyl, anteiso-C15) + phosphate  (cytosol)
   Genes: ECP02994386_RS02230 or ECP02994386_RS07410

93. anteisopentadecanoyl-CDPdiacylglycerol-serine O-phosphatidyltransferase, EC 2.7.8.8
   CDP-1,2-dianteisopentadecanoylglycerol (12-methyl-tetradecanoyl, anteiso-C15) + L-serine → CMP + H+ + Phosphatidylserine (12-methyl-tetradecanoyl, anteiso-C15)  (cytosol)
   Genes: ECP02994386_RS14375

94. anteisopentadecanoyl-phosphatidylserine decarboxylase, EC 4.1.1.65
   H+ + Phosphatidylserine (12-methyl-tetradecanoyl, anteiso-C15) → CO2 + Phosphatidylethanolamine (12-methyl-tetradecanoyl, anteiso-C15)  (cytosol)
   Genes: ECP02994386_RS23310

95. anteisoheptadecanoyl-glycerol-3-phosphate O-acyltransferase, EC 2.3.1.15
   fa12coa,Anteiso-C17:0 CoA Anteisoheptadecanoyl-CoA + Glycerol 3-phosphate → 1-anteisoheptadecanoyl-sn-glycerol 3-phosphate (14-methyl-hexadecanoyl, anteiso-C17) + CoA  (cytosol)
   Genes: ECP02994386_RS22620 or (ECP02994386_RS17390 and ECP02994386_RS06210)

96. anteisoheptadecanoyl-1-acylglycerol-3-phosphate O-acyltransferase, EC 2.3.1.51
   1-anteisoheptadecanoyl-sn-glycerol 3-phosphate (14-methyl-hexadecanoyl, anteiso-C17) + fa12coa,Anteiso-C17:0 CoA Anteisoheptadecanoyl-CoA → CoA + 1,2-dianteisoheptadecanoyl-sn-glycerol 3-phosphate (14-methyl-hexadecanoyl, anteiso-C17)  (cytosol)
   Genes: ECP02994386_RS17190

97. anteisoheptadecanoyl-phosphatidate cytidylyltransferase, EC 2.7.7.41
   CTP + H+ + 1,2-dianteisoheptadecanoyl-sn-glycerol 3-phosphate (14-methyl-hexadecanoyl, anteiso-C17) → CDP-1,2-dianteisoheptadecanoylglycerol (14-methyl-hexadecanoyl, anteiso-C17) + Diphosphate  (cytosol)
   Genes: ECP02994386_RS00880 or ECP02994386_RS07930